One subsystem of 37734.92 (emmamglass/PATHGENN), a genome-scale metabolic model of Enterococcus casseliflavus: 15 reactions and 18 genes.
The model file names no subsystems; reactions are grouped by the subsystem or pathway that their identifiers have in BiGG, VMH, KEGG or MetaCyc, so a group may be only a fragment of its pathway.
The model names genes by KEGG entries, such as ecas:ECBG_00421. These are probably homologs, not this organism's own genes.

1. chitobiose N-acetylglucosaminohydrolase, EC 3.2.1.52
   Chitobiose + H2O <=> 2 N-Acetyl-beta-D-glucosamine  (cytosol)
   Genes: ecas:ECBG_00421 or rmg:Rhom172_1941 or abra:BN85314460 or aaxa:NCTC10138_00181

2. Atp:N-Acetyl-D-Glucosamine 6-Phosphotransferase, EC 2.7.1.59
   ATP + N-Acetyl-beta-D-glucosamine <=> ADP + H+ + N-Acetyl-D-glucosamine 6-phosphate  (cytosol)
   Genes: cgo:Corgl_1762

3. N-Acetyl-D-glucosamine 6-phosphate 2-epimerase, EC 5.1.3.9
   N-Acetyl-D-glucosamine 6-phosphate <=> N-Acetylmannosamine 6-phosphate  (cytosol)
   Genes: ega:AL523_12190 or csn:Cyast_0602

4. N-Acetylmuramate 6-Phosphate Hydro-Lyase (N-Acetyl-D-Glucosamine 6-Phosphate Forming), EC 4.2.1.126
   2-acetamido-3-O-[(1R)-1-carboxylatoethyl]-2-deoxy-6-O-phosphonato-beta-D-glucopyranose + H2O <=> D-Lactate + N-Acetyl-D-glucosamine 6-phosphate  (cytosol)
   Genes: ega:AL523_07050

5. N-Acetyl-D-glucosamine-6-phosphate amidohydrolase, EC 3.5.1.25
   H2O + N-Acetyl-D-glucosamine 6-phosphate <=> Acetate + D-Glucosamine phosphate  (cytosol)
   Genes: ega:AL523_11800

6. Glucosamine-Phosphate N-Acetyltransferase, EC 2.3.1.4
   Acetyl-CoA + D-Glucosamine phosphate => N-Acetyl-D-glucosamine 6-phosphate + CoA + H+  (cytosol)
   Genes: nbv:T478_0464

7. D-Glucosamine-6-Phosphate Aminohydrolase (Ketol Isomerizing), EC 3.5.99.6
   H2O + D-Glucosamine phosphate <=> NH3 + 6-O-phosphonato-beta-D-fructofuranose  (cytosol)
   Genes: ecas:ECBG_00050

8. Phosphoglucosamine Mutase, EC 5.4.2.10
   D-Glucosamine phosphate <=> D-Glucosamine1-phosphate  (cytosol)
   Genes: ecas:ECBG_00829

9. Glucosamine-1-Phosphate N-Acetyltransferase, EC 2.3.1.157
   D-Glucosamine1-phosphate + Acetyl-CoA => CoA + H+ + N-Acetyl-D-glucosamine1-phosphate  (cytosol)
   Genes: ecas:ECBG_02976

10. Udp-N-Acetylglucosamine Diphosphorylase, EC 2.7.7.23
   UTP + N-Acetyl-D-glucosamine1-phosphate <=> PPi + UDP-N-acetylglucosamine  (cytosol)
   Genes: ecas:ECBG_02976

11. Phosphoenolpyruvate:Udp-N-Acetyl-D-Glucosamine 1-Carboxyvinyl-Transferase, EC 2.5.1.7
   UDP-N-acetylglucosamine + Phosphoenolpyruvate => UDP-N-acetylglucosamine enolpyruvate + Phosphate  (cytosol)
   Genes: ega:AL523_00290 or ecas:ECBG_02577

12. UDP-N-acetylmuramate:NADP+ oxidoreductase, EC 1.1.1.158, 1.3.1.98
   UDP-MurNAc + NADP <=> NADPH + H+ + UDP-N-acetylglucosamine enolpyruvate  (cytosol)
   Genes: ecas:ECBG_02685

13. UDP-N-acetylmuramate:NADP+ oxidoreductase, EC 1.1.1.158, 1.3.1.98
   UDP-MurNAc + NAD <=> NADH + H+ + UDP-N-acetylglucosamine enolpyruvate  (cytosol)
   Genes: ecas:ECBG_02685

14. Udp-N-Acetylglucosamine Hydro-Lyase (Inverting; Udp-2-Acetamido-2,6-Dideoxy-Beta-L-Arabino-Hexos-4-Ulose-Forming), EC 4.2.1.115
   UDP-N-acetylglucosamine => UDP-2-acetamido-2,6-dideoxy-beta-L-arabino-4-hexulose + H2O  (cytosol)
   Genes: gah:GAH_01467

15. UDP-N-acetyl-D-glucosamine 2-epimerase, EC 5.1.3.14
   UDP-N-acetylglucosamine <=> UDP-N-acetyl-D-mannosamine  (cytosol)
   Genes: ega:AL523_11950

Genes: ecas:ECBG_00421, rmg:Rhom172_1941, abra:BN85314460, aaxa:NCTC10138_00181, ega:AL523_00290, ecas:ECBG_02577, gah:GAH_01467, ecas:ECBG_02976, ecas:ECBG_02685, nbv:T478_0464, ega:AL523_11950, ega:AL523_12190, csn:Cyast_0602, ega:AL523_07050, ega:AL523_11800, ecas:ECBG_00050, ecas:ECBG_00829, cgo:Corgl_1762

Subsystem: Amino sugar and nucleotide sugar metabolism